A KEGG organism pathway
Organism: Serratia sp. FS14 (Prokaryotes > Bacteria > Enterobacteria > Serratia)
Derived from the reference map by orthology, which does not show that the pathway is active here.

[Interactions and regulation (reference wiring, genes placed by orthology)]
* Sulfate/Thiosulfate is linked to the complex of L085_10860 [cysA] + cysW + L085_10850 [cysU] + L085_10845 [cysP] (relation type not given).
* Orthophosphate is linked to the complex of pstB/L085_10370 [pstB] + pstA/L085_10365 [pstA] + pstC/L085_10360 [pstC] + L085_04480 [pstS]/L085_23555 [pstS] (relation type not given).
* L-Lysine/L-Arginine/L-Ornithine is linked to the complex of L085_21735 [argT] + L085_11480 [hisQ] + L085_11485 [hisM] + L085_11490 [hisP] (relation type not given).
* L-Glutamine is linked to the complex of glnQ + glnP + glnH (relation type not given).
* Orthophosphoric monoester is linked to the complex of L085_21540 [phnC] + L085_21525 [phnE]/L085_21530 [phnE] + L085_21535 [phnD] (relation type not given).
* L-Histidine is linked to the complex of L085_11490 [hisP] + L085_11480 [hisQ] + L085_11485 [hisM] + L085_11475 [hisJ]/L085_12165 [hisJ] (relation type not given).
* Lipopolysaccharide is linked to the complex of L085_20555 [wzt] + L085_20560 [wzm] (relation type not given).
* Taurine is linked to the complex of tauB + L085_02880 [tauC] + tauA (relation type not given).
* Alkanesulfonate is linked to the complex of ssuB + L085_19885 [ssuC] + L085_19875 [ssuA] (relation type not given).
* 4-Amino-5-hydroxymethyl-2-methylpyrimidine/N-Formyl-4-amino-5-aminomethyl-2-methylpyrimidine is linked to the complex of L085_12730 [thiZ] + L085_12725 [thiX] + L085_12720 [thiY] (relation type not given).
* L-Arginine is linked to the complex of artP + L085_20240 [artQ] + artM + L085_20235 [artI] + L085_20250 [artJ] (relation type not given).
* L-Glutamate/L-Aspartate is linked to the complex of L085_22550 [gltL] + L085_22540 [gltJ] + L085_22545 [gltK] + L085_22535 [gltI] (relation type not given).
* Spermidine/Putrescine is linked to the complex of potA + potB + L085_18605 [potC] + potD (relation type not given).
* Thiamine is linked to the complex of thiQ + thiP + tbpA (relation type not given).
* Fe3+ is linked to the complex of fbpC/L085_08220 [afuC]/L085_16120 [afuC] + L085_08215 [afuB]/L085_16125 [afuB]/L085_21915 [afuB] + L085_08210 [afuA]/L085_16130 [afuA]/L085_21910 [afuA] (relation type not given).
* Molybdate is linked to the complex of L085_22135 [modF] + modC + modB + modA/L085_12320 [modA] (relation type not given).
* L-Cystine is linked to the complex of L085_14170 [tcyC] + L085_14165 [tcyB] + L085_14160 [tcyA] (relation type not given).
* Lipoprotein is linked to the complex of lolD + L085_18640 [lolC_E_F]/L085_18650 [lolC_E_F] (relation type not given).
* Putrescine is linked to the complex of L085_20265 [potI] + potG + L085_20280 [potF] + L085_20270 [potH] (relation type not given).
* 2-Aminoethylphosphonate is linked to the complex of L085_18045 [phnV] + L085_18035 [phnT] + L085_18030 [phnS] + L085_18040 [phnU] (relation type not given).
* Lipopolysaccharide is linked to the complex of L085_06570 [lptB] + L085_01600 [lptG]/L085_12245 [lptG] + L085_01605 [lptF]/L085_12250 [lptF] (relation type not given).
* Heme is linked to the complex of L085_11190 [ccmA] + L085_11195 [ccmB] + L085_11200 [ccmC] (relation type not given).
* Maltose/Maltodextrin is linked to the complex of L085_06030 [malK]/L085_15910 [msmX] + malG + malF + malE (relation type not given).
* Betaine/Choline/L-Proline is linked to the complex of L085_09410 [proV] + L085_09405 [proW] + proX (relation type not given).
* Betaine/Choline/L-Proline is linked to the complex of L085_17225 [opuA]/L085_21360 [opuA] + L085_17210 [opuBD] group (L085_17210 [opuBD], L085_17220 [opuBD], L085_21355 [opuBD], L085_21365 [opuBD]) + L085_17215 [opuC]/L085_21370 [opuC] (relation type not given).
* Galactose oligosaccharide/Cyclomaltodextrin/Maltodextrin is linked to L085_06030 [malK]/L085_15910 [msmX] (relation type not given).
* L-Valine/L-Leucine/L-Isoleucine is linked to the complex of livF/L085_12365 [livF]/L085_16025 [livF] + livG/L085_12360 [livG]/L085_16030 [livG] + livM/L085_12355 [livM]/L085_16035 [livM] + L085_05525 [livH]/L085_12350 [livH]/L085_16040 [livH] + L085_05520 [livK]/L085_12345 [livK]/L085_16020 [livK] (relation type not given).
* Melibiose/Raffinose/Isomaltotriose is linked to L085_15910 [msmX] (relation type not given).
* Mannitol/D-Sorbitol is linked to L085_06030 [malK]/L085_15910 [msmX] (relation type not given).
* D-Methionine is linked to the complex of metN/L085_12620 [metN]/L085_21575 [metN] + L085_09315 [metI]/L085_12625 [metI]/L085_21580 [metI] + metQ group (metQ, L085_12630 [metQ], L085_18855 [metQ], L085_21585 [metQ], L085_21800 [metQ]) (relation type not given).
* Urea is linked to the complex of L085_21475 [urtE]/L085_22015 [urtE] + L085_21480 [urtD] + L085_21485 [urtC] + L085_21490 [urtB] + L085_21495 [urtA] (relation type not given).
* Sucrose/Maltose/alpha,alpha-Trehalose is linked to L085_15910 [msmX] (relation type not given).
* Oligopeptide is linked to the complex of L085_15260 [oppF] + oppD + L085_15250 [oppC] + oppB + L085_15235 [oppA] group (L085_15235 [oppA], L085_15240 [oppA], L085_15700 [oppA], L085_16135 [oppA]) (relation type not given).
* Dipeptide/Heme/5-Aminolevulinate is linked to the complex of dppF + dppD + L085_05120 [dppC] + L085_05115 [dppB] + L085_05110 [dppA]/L085_10965 [dppA]/L085_23890 [dppA] (relation type not given).
* alpha,alpha-Trehalose/Maltose is linked to L085_06030 [malK] (relation type not given).
* Glutathione is linked to the complex of L085_20830 [gsiA] + L085_20815 [gsiD] + L085_20820 [gsiC] + L085_20825 [gsiB] (relation type not given).
* Cellobiose is linked to L085_15910 [msmX] (relation type not given).
* alpha-1,5-L-Arabinobiose/alpha-1,5-L-Arabinotriose/alpha-1,5-L-Arabinotetraose is linked to L085_15910 [msmX] (relation type not given).
* Chitobiose is linked to L085_15910 [msmX] (relation type not given).
* Phospholipid is linked to the complex of L085_06600 [mlaF] + L085_06605 [mlaE] + L085_06615 [mlaC] + L085_06610 [mlaD] + L085_06620 [mlaB] (relation type not given).
* Vitamin B12 is linked to the complex of L085_17855 [btuD] + L085_17865 [btuC] + L085_00395 [btuF] (relation type not given).
* Coelichelin/Fe-enterobactin is linked to the complex of L085_10985 [fepB] + L085_10980 [fepD] + L085_10970 [fepC] + L085_10975 [fepG] (relation type not given).
* Fe(III)hydroxamate is linked to the complex of L085_08070 [fhuD] + L085_08075 [fhuB] + L085_08065 [fhuC] (relation type not given).
* D-Glucose/D-Mannose is linked to L085_15910 [msmX] (relation type not given).
* Zinc cation is linked to the complex of znuC + znuB + znuA (relation type not given).
* Fe2+/Manganese is linked to the complex of L085_17970 [sitB] + L085_17980 [sitD] + L085_17975 [sitC] + L085_17965 [sitA] (relation type not given).
* Methyl beta-D-galactoside is linked to the complex of L085_20760 [mglA] + mglC + L085_20765 [mglB] (relation type not given).
* AI-2/D-Ribose/D-Xylose is linked to the complex of L085_04375 [rbsA]/L085_12190 [rbsA] + rbsC/L085_12195 [rbsC] + L085_04365 [rbsB]/L085_12185 [rbsB] (relation type not given).
* Xylitol is linked to the complex of L085_15305 [xltA] + L085_15300 [xltB] + L085_15295 [xltC] (relation type not given).
* sn-Glycerol 3-phosphate is linked to the complex of ugpC + L085_05560 [ugpE] + L085_05555 [ugpA] + L085_05550 [ugpB] (relation type not given).
* myo-Inositol is linked to the complex of L085_18900 [inositol transport system ATP-binding protein] + L085_18895 [inositol transport system permease protein] + L085_18890 [inositol transport system substrate-binding protein]/L085_18905 [inositol transport system substrate-binding protein] (relation type not given).

[Genes]
* L085_10845: thiosulfate transporter subunit [K02048]
* L085_03965: sulfate transporter subunit [K23163]
* L085_10850: sulfate/thiosulfate transporter subunit [K02046]
* cysW (L085_10855): sulfate/thiosulfate transporter permease subunit [K02047]
* L085_10860: sulfate/thiosulfate transporter subunit [K02045; EC 7.3.2.3]
* tauA (L085_02890): taurine transporter substrate binding subunit [K15551]
* L085_02880: taurine transporter subunit [K15552]
* tauB (L085_02885): taurine transporter ATP-binding subunit [K10831; EC 7.6.2.7]
* L085_19875: alkanesulfonate transporter substrate-binding subunit [K15553]
* L085_19885: putative alkanesulfonate transporter subunit [K15554]
* ssuB (L085_19890): aliphatic sulfonates transport ATP-binding subunit [K15555; EC 7.6.2.14]
* L085_12720: NMT1/THI5-like domain-containing protein [K15598]
* L085_12725: ABC transporter [K15599]
* L085_12730: ABC transporter-like protein [K15600]
* L085_12320: extracellular solute-binding protein [K02020]
* modA (L085_22095): molybdate transporter periplasmic protein [K02020]
* modB (L085_22090): molybdate ABC transporter permease protein [K02018]
* modC (L085_22085): molybdate transporter ATP-binding protein [K02017; EC 7.3.2.5]
* L085_22135: molybdenum transport ATP-binding protein ModF [K05776]
* L085_08210: extracellular solute-binding protein [K02012]
* L085_16130: ferric iron ABC transporter, iron-binding protein [K02012]
* L085_21910: iron(III) transport system substrate-binding protein [K02012]
* L085_08215: ABC transporter [K02011]
* L085_16125: iron(III)-transport system permease [K02011]
* L085_21915: iron(III) transport system permease protein [K02011]
* L085_08220: ABC transporter-like protein [K02010; EC 7.2.2.7]
* L085_16120: ferric iron ABC transporter, ATP-binding protein [K02010; EC 7.2.2.7]
* fbpC (L085_21920): ferric transporter ATP-binding subunit [K02010; EC 7.2.2.7]
* tbpA (L085_00640): thiamine transporter substrate binding subunit [K02064]
* thiP (L085_00645): thiamine transporter membrane protein [K02063]
* thiQ (L085_00650): thiamine transporter ATP-binding subunit [K02062; EC 7.6.2.15]
* potD (L085_18625): spermidine/putrescine ABC transporter periplasmic substrate-binding protein [K11069]
* L085_18605: spermidine/putrescine ABC transporter permease PotC [K11070]
* potB (L085_18600): spermidine/putrescine ABC transporter membrane protein [K11071]
* potA (L085_18595): putrescine/spermidine ABC transporter ATPase protein [K11072; EC 7.6.2.11]
* L085_20280: putrescine transporter subunit: periplasmic-binding component of ABC superfamily [K11073]
* L085_20265: putrescine transporter subunit: membrane component of ABC superfamily [K11074]
* L085_20270: putrescine transporter subunit: membrane component of ABC superfamily [K11075]
* potG (L085_20275): putrescine transporter ATP-binding subunit [K11076; EC 7.6.2.16]
* L085_18030: 2-aminoethylphosphonate ABC transporter substrate-binding protein [K11081]
* L085_18045: 2-aminoethylphosphonate ABC transport system, membrane component PhnV [K11082]
* L085_18040: 2-aminoethylphosphonate transport system permease PhnU [K11083]
* L085_18035: 2-aminoethylphosphonate ABC transport system, ATP-binding component PhnT [K11084]
* proX (L085_09400): glycine betaine transporter periplasmic subunit [K02002]
* L085_09405: glycine betaine transporter membrane protein [K02001]
* L085_09410: glycine betaine/L-proline ABC transporter ATPase [K02000; EC 7.6.2.9]
* L085_17215: ABC transport system periplasmic glycine betaine/choline-binding (lipo)protein [K05845]
* L085_21370: putative transporter subunit: periplasmic-binding component of ABC superfamily protein [K05845]
* L085_17210: ABC transporter permease [K05846]
* L085_17220: osmoprotectant ABC transporter ATP-binding subunit YehX [K05846]
* L085_21355: putative transporter subunit: membrane component of ABC superfamily protein [K05846]
* L085_21365: putative transporter subunit: membrane component of ABC superfamily protein [K05846]
* L085_17225: ABC transporter ATP-binding protein [K05847; EC 7.6.2.9]
* L085_21360: putative transporter subunit: ATP-binding component of ABC superfamily protein [K05847; EC 7.6.2.9]
* malE (L085_06020): maltose ABC transporter periplasmic protein [K10108]
* malF (L085_06015): maltose transporter membrane protein [K10109]
* malG (L085_06010): maltose transporter permease [K10110]
* L085_06030: maltose/maltodextrin transporter ATP-binding protein [K10111; EC 7.5.2.-]
* L085_15910: ABC transporter-like protein [K10112; EC 7.5.2.-]
* L085_06615: ABC transporter periplasmic binding protein MlaC [K07323]
* L085_06610: ABC transporter maintaining OM lipid asymmetry, anchored periplasmic binding protein [K02067]
* L085_06605: ABC transporter maintaining OM lipid asymmetry, inner membrane permease protein [K02066]
* L085_06620: anti-sigma-factor antagonist [K07122]
* L085_06600: ABC transporter ATP-binding protein YrbF [K02065]
* L085_04365: D-ribose transporter subunit RbsB [K10439]
* L085_12185: ribose ABC superfamily ATP binding cassette transporter, binding protein [K10439]
* rbsC (L085_04370): ribose ABC transporter permease protein [K10440]
* L085_12195: ribose ABC superfamily ATP binding cassette transporter, permease protein [K10440]
* L085_04375: D-ribose transporter ATP binding protein [K10441; EC 7.5.2.7]
* L085_12190: ribose ABC superfamily ATP binding cassette transporter, ABC protein [K10441; EC 7.5.2.7]
* L085_04380: D-ribose pyranase [K06726; EC 5.4.99.62]
* L085_20765: methyl-galactoside ABC transporter galactose-binding periplasmic protein MglB [K10540]
* mglC (L085_20755): beta-methylgalactoside transporter inner membrane component [K10541]
* L085_20760: galactose/methyl galaxtoside transporter ATP-binding protein [K10542; EC 7.5.2.11]
* L085_15295: sugar ABC transporter periplasmic protein [K17205]
* L085_15300: sugar ABC transporter permease [K17206]
* L085_15305: sugar ABC transporter ATP-binding protein [K17207]
* L085_18890: periplasmic binding protein/LacI transcriptional regulator [K17213]
* L085_18905: periplasmic binding protein/LacI transcriptional regulator [K17213]
* L085_18895: ABC transporter [K17214]
* L085_18900: ABC transporter-like protein [K17215]
* L085_05550: glycerol-3-phosphate transporter periplasmic binding protein [K05813]
* L085_05555: glycerol-3-phosphate transporter permease [K05814]
* L085_05560: glycerol-3-phosphate transporter membrane protein [K05815]
* ugpC (L085_05565): glycerol-3-phosphate transporter ATP-binding subunit [K05816; EC 7.6.2.10]
* L085_04480: phosphate ABC transporter periplasmic substrate-binding protein PstS [K02040]
* L085_23555: phosphate binding protein [K02040]
* pstC (L085_04485): phosphate transporter permease subunit PstC [K02037]
* L085_10360: ABC transporter [K02037]
* pstA (L085_04490): phosphate transporter permease subunit PtsA [K02038]
* L085_10365: phosphate ABC transporter, permease protein [K02038]
* pstB (L085_04495): phosphate transporter ATP-binding protein [K02036; EC 7.3.2.1]
* L085_10370: phosphate transporter ATP-binding protein [K02036; EC 7.3.2.1]
* L085_21535: phosphonate/organophosphate ester transporter subunit [K02044]
* L085_21525: phosphonate ABC transporter inner membrane subunit [K02042]
* L085_21530: phosphonate ABC transporter inner membrane subunit [K02042]
* L085_21540: phosphonate/organophosphate ester transporter subunit [K02041; EC 7.3.2.2]
* L085_21735: ABC transporter periplasmic protein [K10013]
* L085_11485: histidine/lysine/arginine/ornithine ABC transporter permease HisM [K10015]
* L085_11480: histidine/lysine/arginine/ornithine ABC transporter permease HisQ [K10016]
* L085_11490: histidine/lysine/arginine/ornithine transporter subunit [K10017; EC 7.4.2.1]
* L085_11475: lysine/arginine/ornithine transporter subunit [K10014]
* L085_12165: extracellular solute-binding protein [K10014]
* glnH (L085_21135): glutamine ABC transporter periplasmic protein [K10036]
* glnP (L085_21140): glutamine ABC transporter permease protein [K10037]
* glnQ (L085_21145): glutamine ABC transporter ATP-binding protein [K10038; EC 7.4.2.1]
* L085_20250: arginine ABC transporter periplasmic arginine-binding protein ArtJ [K09996]
* L085_20235: arginine ABC transporter substrate-binding protein [K09997]
* artM (L085_20245): arginine transporter permease subunit ArtM [K09998]
* L085_20240: arginine transporter permease subunit ArtQ [K09999]
* artP (L085_20230): arginine transporter ATP-binding subunit [K10000; EC 7.4.2.1]
* L085_22535: glutamate and aspartate transporter subunit [K10001]
* L085_22545: glutamate/aspartate transport system permease GltK [K10002]
* L085_22540: glutamate/aspartate ABC transporter permease GltJ [K10003]
* L085_22550: glutamate, aspartate ABC transporter ATP-binding subunit [K10004; EC 7.4.2.1]
* L085_14160: cystine transporter subunit [K02424]
* L085_14165: amino acid ABC transporter permease [K10009]
* L085_14170: amino-acid ABC transporter ATP-binding protein YecC [K10010; EC 7.4.2.1]
* L085_05520: leucine ABC transporter subunit substrate-binding protein LivK [K01999]
* L085_12345: ABC-type branched-chain amino acid transport system, periplasmic component [K01999]
* L085_16020: extracellular ligand-binding receptor [K01999]
* L085_05525: branched-chain amino acid transporter permease subunit LivH [K01997]
* L085_12350: ABC transporter [K01997]
* L085_16040: ABC transporter [K01997]
* livM (L085_05530): leucine/isoleucine/valine transporter permease subunit [K01998]
* L085_12355: hypothetical protein [K01998]
* L085_16035: ABC transporter [K01998]
* livG (L085_05535): leucine/isoleucine/valine transporter ATP-binding subunit [K01995]
* L085_12360: ABC transporter-like protein [K01995]
* L085_16030: ABC transporter-like protein [K01995]
* livF (L085_05540): leucine/isoleucine/valine transporter ATP-binding subunit [K01996]
* L085_12365: ABC transporter-like protein [K01996]
* L085_16025: ABC transporter-like protein [K01996]
* metQ (L085_09310): DL-methionine transporter substrate-binding subunit [K02073]
* L085_12630: NLPA lipoprotein [K02073]
* L085_18855: YaeC family lipoprotein [K02073]
* L085_21585: NLPA lipoprotein [K02073]
* L085_21800: cytoplasmic membrane lipoprotein-28 [K02073]
* L085_09315: DL-methionine transporter permease subunit [K02072]
* L085_12625: ABC-type transporter, integral membrane subunit [K02072]
* L085_21580: ABC-type transporter, integral membrane subunit [K02072]
* metN (L085_09320): DL-methionine transporter ATP-binding subunit [K02071]
* L085_12620: ABC transporter [K02071]
* L085_21575: methionine ABC transporter, ATP-binding protein [K02071]
* L085_21495: urea ABC transporter, urea binding protein [K11959]
* L085_21490: urea ABC transporter, permease protein UrtB [K11960]
* L085_21485: urea ABC transporter, permease protein UrtC [K11961]
* L085_21480: urea ABC transporter, ATP-binding protein UrtD [K11962]
* L085_21475: urea ABC transporter, ATP-binding protein UrtE [K11963]
* L085_22015: ABC transporter-like protein [K11963]
* L085_15235: oligopeptide ABC transporter substrate-binding protein OppA1 [K15580]
* L085_15240: oligopeptide ABC transporter substrate-binding protein OppA [K15580]
* L085_15700: murein tripeptide ABC transporter periplasmic substrate-binding protein [K15580]
* L085_16135: ABC transporter periplasmic protein [K15580]
* oppB (L085_15245): oligopeptide transporter permease [K15581]
* L085_15250: oligopeptide ABC transporter permease OppC [K15582]
* oppD (L085_15255): oligopeptide transporter ATP-binding component [K15583]
* L085_15260: oligopeptide ABC transporter ATP-binding protein OppF [K10823]
* L085_05110: dipeptide ABC transporter periplasmic substrate-binding protein DppA [K12368]
* L085_10965: ABC transporter periplasmic protein [K12368]
* L085_23890: ABC transporter periplasmic protein [K12368]
* L085_05115: dipeptide transporter permease DppB [K12369]
* L085_05120: dipeptide transporter [K12370]
* dppD (L085_05125): dipeptide transporter ATP-binding subunit [K12371]
* dppF (L085_05130): dipeptide transporter ATP-binding subunit [K12372]
* L085_15615: antimicrobial peptide ABC transporter periplasmic binding protein SapA [K19226]
* L085_15610: antimicrobial peptide ABC transporter permease SapB [K19227]
* L085_15605: antimicrobial peptide ABC transporter permease SapC [K19228]
* L085_15600: antimicrobial peptide ABC transporter ATP-binding protein [K19229]
* L085_15595: antimicrobial peptide ABC system ATP-binding protein SapF [K19230]
* L085_20825: glutathione ABC transporter substrate-binding protein GsiB [K13889]
* L085_20820: glutathione ABC transporter permease GsiC [K13890]
* L085_20815: glutathione ABC transporter permease GsiD [K13891]
* L085_20830: glutathione transporter ATP-binding protein, ABC superfamily [K13892]
* L085_11955: microcin C ABC transporter periplasmic binding protein YejA [K13893]
* L085_11950: microcin C ABC transporter permease YejB [K13894]
* L085_11945: ABC family microcin C transporter, permease subunit [K13895]
* L085_11940: microcin C ABC transporter ATP-binding protein YejF [K13896]
* L085_10985: iron-enterobactin transporter periplasmic binding protein [K23185]
* L085_10980: iron-enterobactin ABC transporter permease FepD [K23186]
* L085_10975: iron-enterobactin ABC transporter permease FepG [K23187]
* L085_10970: iron-enterobactin ABC transporter ATPase [K23188; EC 7.2.2.17, 7.2.2.-]
* L085_08070: iron-hydroxamate transporter substrate-binding subunit [K23227]
* L085_08075: iron-hydroxamate transporter permease subunit [K23228]
* L085_08065: iron-hydroxamate transporter ATP-binding subunit [K10829; EC 7.2.2.16]
* L085_00395: vitamin B12-transporter protein BtuF [K06858]
* L085_17865: vtamin B12-transporter permease [K06073]
* L085_17855: vitamin B12-transporter ATPase [K06074; EC 7.6.2.8]
* znuA (L085_14885): high-affinity zinc transporter periplasmic component [K09815]
* znuB (L085_14875): high-affinity zinc transporter membrane component [K09816]
* znuC (L085_14880): high-affinity zinc transporter ATPase [K09817; EC 7.2.2.20]
* L085_17965: metal ion ABC transporter periplasmic protein [K11604]
* L085_17975: ABC-type transporter, integral membrane subunit [K11605]
* L085_17980: ABC transporter [K11606]
* L085_17970: putative ATP-binding protein of chelated iron ABC transporter [K11607]
* L085_20560: lipopolysaccharide ABC transporter permease [K09690]
* L085_20555: lipopolysaccharide ABC transporter ATPase [K09691; EC 7.5.2.14]
* L085_18640: outer membrane-specific lipoprotein transporter subunit LolE [K09808]
* L085_18650: outer membrane-specific lipoprotein transporter subunit LolC [K09808]
* lolD (L085_18645): lipoprotein transporter ATP-binding subunit [K09810; EC 7.6.2.-]
* L085_11205: heme exporter protein D [K02196]
* L085_11200: heme exporter protein C [K02195]
* L085_11195: heme exporter protein B [K02194]
* L085_11190: cytochrome c biogenesis protein CcmA [K02193; EC 7.6.2.5]
* L085_01605: lipopolysaccharide ABC transporter permease LptF [K07091]
* L085_12250: YjgP/YjgQ family permease [K07091]
* L085_01600: lipopolysaccharide ABC transporter permease [K11720]
* L085_12245: YjgP/YjgQ family permease [K11720]
* L085_06570: lipopolysaccharide ABC transporter ATP-binding protein [K06861; EC 7.5.2.5]
* ftsX (L085_05495): cell division ABC transporter subunit FtsX [K09811]
* L085_05490: cell division protein FtsE [K09812]
* L085_20005: lipid A export permease/ATP-binding protein MsbA [K11085; EC 7.5.2.6]
* L085_23300: multidrug ABC transporter ATP-binding protein [K18889]
* L085_23295: multidrug ABC transporter ATP-binding protein [K18890]
* L085_10120: bacteriocin ABC transporter ATP-binding protein/permease [K13409]
* L085_13010: microcin H47 ABC transporter, permease/ATP-binding protein [K13409]
* L085_17075: microcin H47 secretion ATP-binding protein [K13409]
* L085_22830: microcin H47 secretion ATP-binding protein [K13409]
* L085_08695: ABC transporter-like protein [K24821]
* L085_20600: type I secretion system ATPase [K12536]
* L085_23640: ABC transporter protein [K12536]
* L085_20110: cysteine/glutathione ABC transporter membrane/ATP-binding component [K16012]
* L085_20105: cysteine/glutathione ABC transporter membrane/ATP-binding component [K16013]
* L085_08770: phosphonate-transporting ATPase [K05685; EC 7.6.2.-]
* L085_19425: macrolide efflux ABC transporter, permease/ATP-binding protein [K05685; EC 7.6.2.-]
* L085_20140: macrolide transporter ATP-binding/permease protein [K05685; EC 7.6.2.-]
* L085_08835: multidrug transporter membrane component/ATP-binding component [K06159]
* L085_08880: ABC transporter [K02471]

Name of this pathway: ABC transporters - Serratia sp. FS14
KEGG pathway serf02010
Class: Environmental Information Processing > Membrane transport
